One subsystem of 698958.3 (emmamglass/bacterialvaginosis_interactions), a genome-scale metabolic model of Gardnerella pickettii 00703Bmash: 20 reactions and 2 genes.
The model file names no subsystems; reactions are grouped by the subsystem or pathway that their identifiers have in BiGG, VMH, KEGG or MetaCyc, so a group may be only a fragment of its pathway.
Gene identifiers with a prefix, such as gvg:HMPREF0421_20841, appear to be sequence matches in KEGG and can belong to other species.

- Chloral hydrate + NADH + H+ <=> Trichloroethanol + H2O + NAD in the cytosol. Trichloroethanol:NAD+ oxidoreductase (EC 1.1.1.1), encoded by gvg:HMPREF0421_20841.
- 2,3-Epoxyaflatoxin B1 + GSH <=> Aflatoxin B1exo-8,9-epoxide-GSH in the cytosol. glutathione-S-transferase (EC 2.5.1.18), encoded by abs:AZOBR_p1130155.
- 2,2-Dichlorooxirane + GSH <=> 2-(S-Glutathionyl)acetyl chloride + H+ + Cl- in the cytosol. 1,1-Dichloroethylene-Epoxide:Glutathione S-(Chloroepoxyethyl)Transferase [2-(S-Glutathionyl)Acetyl-Chloride-Forming] (EC 2.5.1.18), encoded by abs:AZOBR_p1130155.
- TCE + GSH <=> DCVG + H+ + Cl- in the cytosol. Trichloroethene:Glutathione S-(1,2-Dichlorovinyl)Transferase (EC 2.5.1.18), encoded by abs:AZOBR_p1130155.
- GSH + 2-(S-Glutathionyl)acetyl chloride <=> 2-(S-Glutathionyl)acetyl glutathione + H+ + Cl- in the cytosol. 2-(S-Glutathionyl)Acetyl-Chloride:Glutathione 2-(S-Glutathionyl)Acetyltransferase (EC 2.5.1.18), encoded by abs:AZOBR_p1130155.
- Chloroacetyl chloride + GSH <=> S-(2-Chloroacetyl)glutathione + H+ + Cl- in the cytosol. Chloroacetyl-Chloride:Glutathione S-Chloroacetyltransferase (EC 2.5.1.18), encoded by abs:AZOBR_p1130155.
- 1-Nitronaphthalene-5,6-oxide + GSH <=> 1-Nitro-5-hydroxy-6-glutathionyl-5,6-dihydronaphthalene in the cytosol. 1-Nitro-5-Hydroxy-6-Glutathionyl-5,6-Dihydronaphthalene Glutathione-Lyase (Epoxide-Forming) (EC 2.5.1.18), encoded by abs:AZOBR_p1130155.
- 1-Nitronaphthalene-7,8-oxide + GSH <=> 1-Nitro-7-hydroxy-8-glutathionyl-7,8-dihydronaphthalene in the cytosol. 1-Nitro-7-Hydroxy-8-Glutathionyl-7,8-Dihydronaphthalene Glutathione-Lyase (Epoxide-Forming) (EC 2.5.1.18), encoded by abs:AZOBR_p1130155.
- Bromobenzene-2,3-oxide + GSH <=> 2,3-Dihydro-2-S-glutathionyl-3-hydroxy bromobenzene in the cytosol. 2,3-Dihydro-2-S-Glutathionyl-3-Hydroxy Bromobenzene Glutathione-Lyase (Epoxide-Forming) (EC 2.5.1.18), encoded by abs:AZOBR_p1130155.
- Benzo[a]pyrene-cis-7,8-dihydrodiol + GSH <=> 7,8-Dihydro-7-hydroxy-8-S-glutathionyl-benzo[a]pyrene + H2O in the cytosol. 7,8-dihydro-7-hydroxy-8-S-glutathionyl-benzo[a]pyrene hydrolase (EC 2.5.1.18), encoded by abs:AZOBR_p1130155.
- (1S,2R)-Naphthalene epoxide + GSH <=> (1S)-Hydroxy-(2S)-glutathionyl-1,2-dihydronaphthalene in the cytosol. (1S)-Hydroxy-(2S)-Glutathionyl-1,2-Dihydronaphthalene Glutathione-Lyase (Epoxide-Forming) (EC 2.5.1.18), encoded by abs:AZOBR_p1130155.
- 2,2-Dichloroacetaldehyde + GSH <=> S-(2,2-Dichloro-1-hydroxy)ethyl glutathione in the cytosol. S-(2,2-Dichloro-1-Hydroxy)Ethyl-Glutathione 2,2-Dichloroacetaldehyde-Lyase (Glutathione-Forming) (EC 2.5.1.18), encoded by abs:AZOBR_p1130155.
- Benzo[a]pyrene-4,5-oxide + GSH <=> 4,5-Dihydro-4-hydroxy-5-S-glutathionyl-benzo[a]pyrene in the cytosol. 4,5-Dihydro-4-Hydroxy-5-S-Glutathionyl-Benzo[A]Pyrene Glutathione-Lyase (Epoxide-Forming) (EC 2.5.1.18), encoded by abs:AZOBR_p1130155.
- 2-Bromoacetaldehyde + GSH <=> HBr + S-(Formylmethyl)glutathione + H+ in the cytosol. 2-Bromoacetaldehyde:Glutathione S-(Formylmethyl)Transferase (EC 2.5.1.18), encoded by abs:AZOBR_p1130155.
- 1,2-Dibromoethane + GSH <=> Glutathione episulfonium ion + H+ + 2 HBr in the cytosol. 1,2-Dibromoethane:Glutathione Ethylenetransferase (EC 2.5.1.18), encoded by abs:AZOBR_p1130155.
- GSH + (1S,2R)-Naphthalene epoxide <=> (1R)-Glutathionyl-(2R)-hydroxy-1,2-dihydronaphthalene in the cytosol. (1R)-Glutathionyl-(2R)-Hydroxy-1,2-Dihydronaphthalene Glutathione-Lyase (Epoxide-Forming) (EC 2.5.1.18), encoded by abs:AZOBR_p1130155.
- Bromobenzene-3,4-oxide + GSH <=> 3,4-Dihydro-3-hydroxy-4-S-glutathionyl bromobenzene in the cytosol. 3,4-Dihydro-3-Hydroxy-4-S-Glutathionyl Bromobenzene Glutathione-Lyase (Epoxide-Forming) (EC 2.5.1.18), encoded by abs:AZOBR_p1130155.
- GSH + 1-Nitronaphthalene-5,6-oxide <=> 1-Nitro-5-glutathionyl-6-hydroxy-5,6-dihydronaphthalene in the cytosol. 1-Nitro-5-Glutathionyl-6-Hydroxy-5,6-Dihydronaphthalene Glutathione-Lyase (Epoxide-Forming) (EC 2.5.1.18), encoded by abs:AZOBR_p1130155.
- (1R,2S)-Naphthalene epoxide + GSH <=> (1R)-Hydroxy-(2R)-glutathionyl-1,2-dihydronaphthalene in the cytosol. (1R)-Hydroxy-(2R)-Glutathionyl-1,2-Dihydronaphthalene Glutathione-Lyase (Epoxide-Forming) (EC 2.5.1.18), encoded by abs:AZOBR_p1130155.
- GSH + 1-Nitronaphthalene-7,8-oxide <=> 1-Nitro-7-glutathionyl-8-hydroxy-7,8-dihydronaphthalene in the cytosol. 1-Nitro-7-Glutathionyl-8-Hydroxy-7,8-Dihydronaphthalene Glutathione-Lyase (Epoxide-Forming) (EC 2.5.1.18), encoded by abs:AZOBR_p1130155.

Subsystem: Metabolism of xenobiotics by cytochrome P450